# Fatty acid metabolism - Novosphingobium humi
KEGG pathway nhum01212
Organism: Novosphingobium humi (Prokaryotes > Bacteria > Alphaproteobacteria > Novosphingobium)
Projected from a reference pathway through KEGG orthologs, so not all of it need apply to this organism.
Only part of this genome's gene assignments is listed here.
Class: Pathway map

## Fatty acid biosynthesis, elongation (module M00083, complete in this genome)
1) Acetyl-[acyl-carrier protein] + Malonyl-[acyl-carrier protein] => Acetoacetyl-[acp]. Acetyl-[acyl-carrier protein] + Malonyl-[acyl-carrier protein] <=> Acetoacetyl-[acp] + CO2 + Acyl-carrier protein (R04355, EC 2.3.1.179). Catalysed by 3-oxoacyl-[acyl-carrier-protein] synthase II: fabF (PQ457_11875).
2) Acetoacetyl-[acp] => (3R)-3-Hydroxybutanoyl-[acyl-carrier protein]. (3R)-3-Hydroxybutanoyl-[acyl-carrier protein] + NADP+ <=> Acetoacetyl-[acp] + NADPH + H+ (R04533, EC 1.1.1.100). Catalysed by 3-oxoacyl-[acyl-carrier protein] reductase: PQ457_04810, fabG (PQ457_10400).
3) (3R)-3-Hydroxybutanoyl-[acyl-carrier protein] => But-2-enoyl-[acyl-carrier protein]. (3R)-3-Hydroxybutanoyl-[acyl-carrier protein] <=> But-2-enoyl-[acyl-carrier protein] + H2O (R04428, EC 4.2.1.59). Catalysed by 3-hydroxyacyl-[acyl-carrier-protein] dehydratase: fabZ (PQ457_05910).
4) But-2-enoyl-[acyl-carrier protein] => Butyryl-[acp]. Butyryl-[acp] + NAD+ <=> But-2-enoyl-[acyl-carrier protein] + NADH + H+ (R04429, EC 1.3.1.9). Catalysed by enoyl-[acyl-carrier protein] reductase I: fabI (PQ457_04675), fabI (PQ457_15535); enoyl-[acyl-carrier protein] reductase II: PQ457_02790. Alternatively: Butyryl-[acp] + NADP+ <=> But-2-enoyl-[acyl-carrier protein] + NADPH + H+ (R04430, EC 1.3.1.10). Catalysed by enoyl-[acyl-carrier protein] reductase I: fabI.
5) Butyryl-[acp] + Malonyl-[acyl-carrier protein] => 3-Oxohexanoyl-[acp]. Butyryl-[acp] + Malonyl-[acyl-carrier protein] <=> 3-Oxohexanoyl-[acp] + CO2 + Acyl-carrier protein (R04952, EC 2.3.1.179). Catalysed by 3-oxoacyl-[acyl-carrier-protein] synthase II: fabF.
6) 3-Oxohexanoyl-[acp] => (3R)-3-Hydroxyhexanoyl-[acyl-carrier protein]. (3R)-3-Hydroxyhexanoyl-[acyl-carrier protein] + NADP+ <=> 3-Oxohexanoyl-[acp] + NADPH + H+ (R04953, EC 1.1.1.100). Catalysed by 3-oxoacyl-[acyl-carrier protein] reductase: PQ457_04810, fabG.
7) (3R)-3-Hydroxyhexanoyl-[acyl-carrier protein] => trans-Hex-2-enoyl-[acp]. (3R)-3-Hydroxyhexanoyl-[acyl-carrier protein] <=> trans-Hex-2-enoyl-[acp] + H2O (R04954, EC 4.2.1.59). Catalysed by 3-hydroxyacyl-[acyl-carrier-protein] dehydratase: fabZ.
8) trans-Hex-2-enoyl-[acp] => Hexanoyl-[acp]. Hexanoyl-[acp] + NAD+ <=> trans-Hex-2-enoyl-[acp] + NADH + H+ (R04955, EC 1.3.1.9). Catalysed by enoyl-[acyl-carrier protein] reductase I: fabI; enoyl-[acyl-carrier protein] reductase II: PQ457_02790. Alternatively: Hexanoyl-[acp] + NADP+ <=> trans-Hex-2-enoyl-[acp] + NADPH + H+ (R04956, EC 1.3.1.10). Catalysed by enoyl-[acyl-carrier protein] reductase I: fabI.
9) Hexanoyl-[acp] + Malonyl-[acyl-carrier protein] => 3-Oxooctanoyl-[acp]. Hexanoyl-[acp] + Malonyl-[acyl-carrier protein] <=> 3-Oxooctanoyl-[acp] + CO2 + Acyl-carrier protein (R04957, EC 2.3.1.179). Catalysed by 3-oxoacyl-[acyl-carrier-protein] synthase II: fabF.
10) 3-Oxooctanoyl-[acp] => (3R)-3-Hydroxyoctanoyl-[acyl-carrier protein]. (3R)-3-Hydroxyoctanoyl-[acyl-carrier protein] + NADP+ <=> 3-Oxooctanoyl-[acp] + NADPH + H+ (R04536, EC 1.1.1.100). Catalysed by 3-oxoacyl-[acyl-carrier protein] reductase: PQ457_04810, fabG.
11) (3R)-3-Hydroxyoctanoyl-[acyl-carrier protein] => trans-Oct-2-enoyl-[acp]. (3R)-3-Hydroxyoctanoyl-[acyl-carrier protein] <=> trans-Oct-2-enoyl-[acp] + H2O (R04537, EC 4.2.1.59). Catalysed by 3-hydroxyacyl-[acyl-carrier-protein] dehydratase: fabZ.
12) trans-Oct-2-enoyl-[acp] => Octanoyl-[acp]. Octanoyl-[acp] + NAD+ <=> trans-Oct-2-enoyl-[acp] + NADH + H+ (R04958, EC 1.3.1.9). Catalysed by enoyl-[acyl-carrier protein] reductase I: fabI; enoyl-[acyl-carrier protein] reductase II: PQ457_02790. Alternatively: Octanoyl-[acp] + NADP+ <=> trans-Oct-2-enoyl-[acp] + NADPH + H+ (R04959, EC 1.3.1.10). Catalysed by enoyl-[acyl-carrier protein] reductase I: fabI.
13) Octanoyl-[acp] + Malonyl-[acyl-carrier protein] => 3-Oxodecanoyl-[acp]. Octanoyl-[acp] + Malonyl-[acyl-carrier protein] <=> 3-Oxodecanoyl-[acp] + CO2 + Acyl-carrier protein (R04960, EC 2.3.1.179). Catalysed by 3-oxoacyl-[acyl-carrier-protein] synthase II: fabF.
14) 3-Oxodecanoyl-[acp] => (3R)-3-Hydroxydecanoyl-[acyl-carrier protein]. (3R)-3-Hydroxydecanoyl-[acyl-carrier protein] + NADP+ <=> 3-Oxodecanoyl-[acp] + NADPH (R04534, EC 1.1.1.100). Catalysed by 3-oxoacyl-[acyl-carrier protein] reductase: PQ457_04810, fabG.
15) (3R)-3-Hydroxydecanoyl-[acyl-carrier protein] => trans-Dec-2-enoyl-[acp]. (3R)-3-Hydroxydecanoyl-[acyl-carrier protein] <=> trans-Dec-2-enoyl-[acp] + H2O (R04535, EC 4.2.1.59). Catalysed by 3-hydroxyacyl-[acyl-carrier-protein] dehydratase: fabZ.
16) trans-Dec-2-enoyl-[acp] => Decanoyl-[acp]. Decanoyl-[acp] + NAD+ <=> trans-Dec-2-enoyl-[acp] + NADH + H+ (R04961, EC 1.3.1.9). Catalysed by enoyl-[acyl-carrier protein] reductase I: fabI; enoyl-[acyl-carrier protein] reductase II: PQ457_02790. Alternatively: Decanoyl-[acp] + NADP+ <=> trans-Dec-2-enoyl-[acp] + NADPH + H+ (R04962, EC 1.3.1.10). Catalysed by enoyl-[acyl-carrier protein] reductase I: fabI.
17) Decanoyl-[acp] + Malonyl-[acyl-carrier protein] => 3-Oxododecanoyl-[acp]. Decanoyl-[acp] + Malonyl-[acyl-carrier protein] <=> 3-Oxododecanoyl-[acp] + CO2 + Acyl-carrier protein (R04963, EC 2.3.1.179). Catalysed by 3-oxoacyl-[acyl-carrier-protein] synthase II: fabF.
18) 3-Oxododecanoyl-[acp] => (3R)-3-Hydroxydodecanoyl-[acyl-carrier protein]. (3R)-3-Hydroxydodecanoyl-[acyl-carrier protein] + NADP+ <=> 3-Oxododecanoyl-[acp] + NADPH + H+ (R04964, EC 1.1.1.100). Catalysed by 3-oxoacyl-[acyl-carrier protein] reductase: PQ457_04810, fabG.
19) (3R)-3-Hydroxydodecanoyl-[acyl-carrier protein] => trans-Dodec-2-enoyl-[acp]. (3R)-3-Hydroxydodecanoyl-[acyl-carrier protein] <=> trans-Dodec-2-enoyl-[acp] + H2O (R04965, EC 4.2.1.59). Catalysed by 3-hydroxyacyl-[acyl-carrier-protein] dehydratase: fabZ.
20) trans-Dodec-2-enoyl-[acp] => Dodecanoyl-[acyl-carrier protein]. Dodecanoyl-[acyl-carrier protein] + NAD+ <=> trans-Dodec-2-enoyl-[acp] + NADH + H+ (R04724, EC 1.3.1.9). Catalysed by enoyl-[acyl-carrier protein] reductase I: fabI; enoyl-[acyl-carrier protein] reductase II: PQ457_02790. Alternatively: Dodecanoyl-[acyl-carrier protein] + NADP+ <=> trans-Dodec-2-enoyl-[acp] + NADPH + H+ (R04725, EC 1.3.1.10). Catalysed by enoyl-[acyl-carrier protein] reductase I: fabI.
21) Dodecanoyl-[acyl-carrier protein] + Malonyl-[acyl-carrier protein] => 3-Oxotetradecanoyl-[acp]. Dodecanoyl-[acyl-carrier protein] + Malonyl-[acyl-carrier protein] <=> 3-Oxotetradecanoyl-[acp] + CO2 + Acyl-carrier protein (R04726, EC 2.3.1.179). Catalysed by 3-oxoacyl-[acyl-carrier-protein] synthase II: fabF.
22) 3-Oxotetradecanoyl-[acp] => (3R)-3-Hydroxytetradecanoyl-[acyl-carrier protein]. (3R)-3-Hydroxytetradecanoyl-[acyl-carrier protein] + NADP+ <=> 3-Oxotetradecanoyl-[acp] + NADPH + H+ (R04566, EC 1.1.1.100). Catalysed by 3-oxoacyl-[acyl-carrier protein] reductase: PQ457_04810, fabG.
23) (3R)-3-Hydroxytetradecanoyl-[acyl-carrier protein] => trans-Tetradec-2-enoyl-[acp]. (3R)-3-Hydroxytetradecanoyl-[acyl-carrier protein] <=> trans-Tetradec-2-enoyl-[acp] + H2O (R04568, EC 4.2.1.59). Catalysed by 3-hydroxyacyl-[acyl-carrier-protein] dehydratase: fabZ.
24) trans-Tetradec-2-enoyl-[acp] => Tetradecanoyl-[acp]. Tetradecanoyl-[acp] + NAD+ <=> trans-Tetradec-2-enoyl-[acp] + NADH + H+ (R04966, EC 1.3.1.9). Catalysed by enoyl-[acyl-carrier protein] reductase I: fabI; enoyl-[acyl-carrier protein] reductase II: PQ457_02790. Alternatively: Tetradecanoyl-[acp] + NADP+ <=> trans-Tetradec-2-enoyl-[acp] + NADPH + H+ (R04967, EC 1.3.1.10). Catalysed by enoyl-[acyl-carrier protein] reductase I: fabI.
25) Tetradecanoyl-[acp] + Malonyl-[acyl-carrier protein] => 3-Oxohexadecanoyl-[acp]. Tetradecanoyl-[acp] + Malonyl-[acyl-carrier protein] <=> 3-Oxohexadecanoyl-[acp] + CO2 + Acyl-carrier protein (R04968, EC 2.3.1.179). Catalysed by 3-oxoacyl-[acyl-carrier-protein] synthase II: fabF.
26) 3-Oxohexadecanoyl-[acp] => (3R)-3-Hydroxypalmitoyl-[acyl-carrier protein]. (3R)-3-Hydroxypalmitoyl-[acyl-carrier protein] + NADP+ <=> 3-Oxohexadecanoyl-[acp] + NADPH + H+ (R04543, EC 1.1.1.100). Catalysed by 3-oxoacyl-[acyl-carrier protein] reductase: PQ457_04810, fabG.
27) (3R)-3-Hydroxypalmitoyl-[acyl-carrier protein] => trans-Hexadec-2-enoyl-[acp]. (3R)-3-Hydroxypalmitoyl-[acyl-carrier protein] <=> trans-Hexadec-2-enoyl-[acp] + H2O (R04544, EC 4.2.1.59). Catalysed by 3-hydroxyacyl-[acyl-carrier-protein] dehydratase: fabZ.
28) trans-Hexadec-2-enoyl-[acp] => Hexadecanoyl-[acp]. Hexadecanoyl-[acp] + NAD+ <=> trans-Hexadec-2-enoyl-[acp] + NADH + H+ (R04969, EC 1.3.1.9). Catalysed by enoyl-[acyl-carrier protein] reductase I: fabI; enoyl-[acyl-carrier protein] reductase II: PQ457_02790. Alternatively: Hexadecanoyl-[acp] + NADP+ <=> trans-Hexadec-2-enoyl-[acp] + NADPH + H+ (R04970, EC 1.3.1.10). Catalysed by enoyl-[acyl-carrier protein] reductase I: fabI.

## beta-Oxidation (module M00087, complete in this genome)
1) Palmitoyl-CoA => trans-Hexadec-2-enoyl-CoA. Palmitoyl-CoA + FAD <=> trans-Hexadec-2-enoyl-CoA + FADH2 (R01279, EC 1.3.8.7). Catalysed by acyl-CoA dehydrogenase: PQ457_22005.
2) trans-Hexadec-2-enoyl-CoA <=> (S)-3-Hydroxyhexadecanoyl-CoA. (S)-3-Hydroxyhexadecanoyl-CoA <=> trans-Hexadec-2-enoyl-CoA + H2O (R04738, EC 4.2.1.17). Catalysed by enoyl-CoA hydratase: PQ457_21780.
3) (S)-3-Hydroxyhexadecanoyl-CoA <=> 3-Oxopalmitoyl-CoA. (S)-3-Hydroxyhexadecanoyl-CoA + NAD+ <=> 3-Oxopalmitoyl-CoA + NADH + H+ (R04737, EC 1.1.1.35). Catalysed by 3-hydroxyacyl-CoA dehydrogenase: PQ457_13815.
4) 3-Oxopalmitoyl-CoA <=> Tetradecanoyl-CoA + Acetyl-CoA. Tetradecanoyl-CoA + Acetyl-CoA <=> CoA + 3-Oxopalmitoyl-CoA (R03991, EC 2.3.1.16). Catalysed by acetyl-CoA acyltransferase: PQ457_13820.
5) Tetradecanoyl-CoA => trans-Tetradec-2-enoyl-CoA. Tetradecanoyl-CoA + FAD <=> trans-Tetradec-2-enoyl-CoA + FADH2 (R03990, EC 1.3.8.7). Catalysed by acyl-CoA dehydrogenase: PQ457_22005.
6) trans-Tetradec-2-enoyl-CoA <=> (S)-3-Hydroxytetradecanoyl-CoA. (S)-3-Hydroxytetradecanoyl-CoA <=> trans-Tetradec-2-enoyl-CoA + H2O (R04740, EC 4.2.1.17). Catalysed by enoyl-CoA hydratase: PQ457_21780.
7) (S)-3-Hydroxytetradecanoyl-CoA <=> 3-Oxotetradecanoyl-CoA. (S)-3-Hydroxytetradecanoyl-CoA + NAD+ <=> 3-Oxotetradecanoyl-CoA + NADH (R04739, EC 1.1.1.35). Catalysed by 3-hydroxyacyl-CoA dehydrogenase: PQ457_13815.
8) 3-Oxotetradecanoyl-CoA <=> Lauroyl-CoA + Acetyl-CoA. Lauroyl-CoA + Acetyl-CoA <=> CoA + 3-Oxotetradecanoyl-CoA (R03858, EC 2.3.1.16). Catalysed by acetyl-CoA acyltransferase: PQ457_13820.
9) Lauroyl-CoA => 2-trans-Dodecenoyl-CoA. Lauroyl-CoA + FAD <=> 2-trans-Dodecenoyl-CoA + FADH2 (R03857, EC 1.3.8.7). Catalysed by acyl-CoA dehydrogenase: PQ457_22005.
10) 2-trans-Dodecenoyl-CoA <=> (S)-3-Hydroxydodecanoyl-CoA. (S)-3-Hydroxydodecanoyl-CoA <=> 2-trans-Dodecenoyl-CoA + H2O (R04170, EC 4.2.1.17). Catalysed by enoyl-CoA hydratase: PQ457_21780.
11) (S)-3-Hydroxydodecanoyl-CoA <=> 3-Oxododecanoyl-CoA. (S)-3-Hydroxydodecanoyl-CoA + NAD+ <=> 3-Oxododecanoyl-CoA + NADH + H+ (R04741, EC 1.1.1.35). Catalysed by 3-hydroxyacyl-CoA dehydrogenase: PQ457_13815.
12) 3-Oxododecanoyl-CoA <=> Decanoyl-CoA + Acetyl-CoA. Decanoyl-CoA + Acetyl-CoA <=> CoA + 3-Oxododecanoyl-CoA (R04742, EC 2.3.1.16). Catalysed by acetyl-CoA acyltransferase: PQ457_13820.
13) Decanoyl-CoA => trans-Dec-2-enoyl-CoA. Decanoyl-CoA + FAD <=> trans-Dec-2-enoyl-CoA + FADH2 (R04754, EC 1.3.8.7). Catalysed by acyl-CoA dehydrogenase: PQ457_22005.
14) trans-Dec-2-enoyl-CoA <=> (S)-Hydroxydecanoyl-CoA. (S)-Hydroxydecanoyl-CoA <=> trans-Dec-2-enoyl-CoA + H2O (R04744, EC 4.2.1.17). Catalysed by enoyl-CoA hydratase: PQ457_21780.
15) (S)-Hydroxydecanoyl-CoA <=> 3-Oxodecanoyl-CoA. (S)-Hydroxydecanoyl-CoA + NAD+ <=> 3-Oxodecanoyl-CoA + NADH + H+ (R04743, EC 1.1.1.35). Catalysed by 3-hydroxyacyl-CoA dehydrogenase: PQ457_13815.
16) 3-Oxodecanoyl-CoA <=> Octanoyl-CoA + Acetyl-CoA. Octanoyl-CoA + Acetyl-CoA <=> CoA + 3-Oxodecanoyl-CoA (R03778, EC 2.3.1.16). Catalysed by acetyl-CoA acyltransferase: PQ457_13820.
17) Octanoyl-CoA => trans-Oct-2-enoyl-CoA. Octanoyl-CoA + FAD <=> trans-Oct-2-enoyl-CoA + FADH2 (R03777, EC 1.3.8.7). Catalysed by acyl-CoA dehydrogenase: PQ457_22005.
18) trans-Oct-2-enoyl-CoA <=> (S)-3-Hydroxyoctanoyl-CoA. (S)-3-Hydroxyoctanoyl-CoA <=> trans-Oct-2-enoyl-CoA + H2O (R04746, EC 4.2.1.17). Catalysed by enoyl-CoA hydratase: PQ457_21780.
19) (S)-3-Hydroxyoctanoyl-CoA <=> 3-Oxooctanoyl-CoA. (S)-3-Hydroxyoctanoyl-CoA + NAD+ <=> 3-Oxooctanoyl-CoA + NADH + H+ (R04745, EC 1.1.1.35). Catalysed by 3-hydroxyacyl-CoA dehydrogenase: PQ457_13815.
20) 3-Oxooctanoyl-CoA <=> Hexanoyl-CoA + Acetyl-CoA. Hexanoyl-CoA + Acetyl-CoA <=> CoA + 3-Oxooctanoyl-CoA (R04747, EC 2.3.1.16). Catalysed by acetyl-CoA acyltransferase: PQ457_13820.
21) Hexanoyl-CoA => trans-Hex-2-enoyl-CoA. Hexanoyl-CoA + FAD <=> trans-Hex-2-enoyl-CoA + FADH2 (R04751, EC 1.3.8.7). Catalysed by acyl-CoA dehydrogenase: PQ457_22005.
22) trans-Hex-2-enoyl-CoA <=> (S)-Hydroxyhexanoyl-CoA. (S)-Hydroxyhexanoyl-CoA <=> trans-Hex-2-enoyl-CoA + H2O (R04749, EC 4.2.1.17). Catalysed by enoyl-CoA hydratase: PQ457_21780.
23) (S)-Hydroxyhexanoyl-CoA <=> 3-Oxohexanoyl-CoA. (S)-Hydroxyhexanoyl-CoA + NAD+ <=> 3-Oxohexanoyl-CoA + NADH + H+ (R04748, EC 1.1.1.35). Catalysed by 3-hydroxyacyl-CoA dehydrogenase: PQ457_13815.
24) 3-Oxohexanoyl-CoA <=> Butanoyl-CoA + Acetyl-CoA. Acetyl-CoA + Butanoyl-CoA <=> CoA + 3-Oxohexanoyl-CoA (R01177, EC 2.3.1.16, 2.3.1.9). Catalysed by acetyl-CoA C-acetyltransferase: PQ457_04280, bktB (PQ457_21790); acetyl-CoA acyltransferase: PQ457_13820.
25) Butanoyl-CoA <=> Crotonoyl-CoA. Butanoyl-CoA + FAD <=> FADH2 + Crotonoyl-CoA (R01175, EC 1.3.8.7). Catalysed by acyl-CoA dehydrogenase: PQ457_22005.
26) Crotonoyl-CoA <=> (S)-3-Hydroxybutanoyl-CoA. (S)-3-Hydroxybutanoyl-CoA <=> Crotonoyl-CoA + H2O (R03026, EC 4.2.1.17). Catalysed by enoyl-CoA hydratase: PQ457_21780.
27) (S)-3-Hydroxybutanoyl-CoA <=> Acetoacetyl-CoA. (S)-3-Hydroxybutanoyl-CoA + NAD+ <=> Acetoacetyl-CoA + NADH + H+ (R01975, EC 1.1.1.35). Catalysed by 3-hydroxyacyl-CoA dehydrogenase: PQ457_13815.
28) Acetoacetyl-CoA <=> Acetyl-CoA. 2 Acetyl-CoA <=> CoA + Acetoacetyl-CoA (R00238, EC 2.3.1.16, 2.3.1.9). Catalysed by acetyl-CoA C-acetyltransferase: PQ457_04280, bktB; acetyl-CoA acyltransferase: PQ457_13820.

## Fatty acid biosynthesis, initiation (module M00082, complete in this genome)
1) Acetyl-CoA => Malonyl-CoA. ATP + Acetyl-CoA + HCO3- <=> ADP + Orthophosphate + Malonyl-CoA (R00742, EC 6.4.1.2). Catalysed by acetyl-CoA carboxylase, biotin carboxylase subunit: accC (PQ457_08350), PQ457_20810; acetyl-CoA carboxylase carboxyl transferase subunit alpha: PQ457_12135; acetyl-CoA carboxylase carboxyl transferase subunit beta: accD (PQ457_10735); acetyl-CoA carboxylase biotin carboxyl carrier protein: accB (PQ457_08345), PQ457_20805.
2) Malonyl-CoA => Malonyl-[acyl-carrier protein]. Malonyl-CoA + Acyl-carrier protein <=> CoA + Malonyl-[acyl-carrier protein] (R01626, EC 2.3.1.39). Catalysed by [acyl-carrier-protein] S-malonyltransferase: fabD (PQ457_10405).
3) From the substrate of step 1: Acetyl-CoA => Acetyl-[acyl-carrier protein]. Reaction R01624.
4) Acetyl-[acyl-carrier protein] + Malonyl-[acyl-carrier protein] => Acetoacetyl-[acp]. Reaction R04355 (fabF), as in step 1 of module M00083.
  Alternative to steps 3-4: Acetyl-CoA + Malonyl-[acyl-carrier protein] => Acetoacetyl-[acp]. Acetyl-CoA + Malonyl-[acyl-carrier protein] <=> Acetoacetyl-[acp] + CoA + CO2 (R10707, EC 2.3.1.180). Catalysed by 3-oxoacyl-[acyl-carrier-protein] synthase III: PQ457_07400.

## Further reactions
  Hexadecanoic acid => Palmitoyl-CoA. ATP + Hexadecanoic acid + CoA <=> AMP + Palmitoyl-CoA + Diphosphate (R01280, EC 6.2.1.3). Catalysed by long-chain-fatty-acid---CoA ligase: PQ457_13835, PQ457_15665.
  Hexadecanoyl-[acp] => 3-Oxostearoyl-[acp]. Hexadecanoyl-[acp] + Malonyl-[acyl-carrier protein] <=> 3-Oxostearoyl-[acp] + Acyl-carrier protein + CO2 (R07762, EC 2.3.1.179). Catalysed by 3-oxoacyl-[acyl-carrier-protein] synthase II: fabF.
  3-Oxostearoyl-[acp] => (3R)-3-Hydroxyoctadecanoyl-[acyl-carrier protein]. 3-Oxostearoyl-[acp] + NADPH + H+ <=> (3R)-3-Hydroxyoctadecanoyl-[acyl-carrier protein] + NADP+ (R07763, EC 1.1.1.100). Catalysed by 3-oxoacyl-[acyl-carrier protein] reductase: PQ457_04810, fabG.
  (3R)-3-Hydroxyoctadecanoyl-[acyl-carrier protein] => (2E)-Octadecenoyl-[acp]. (3R)-3-Hydroxyoctadecanoyl-[acyl-carrier protein] <=> (2E)-Octadecenoyl-[acp] + H2O (R07764, EC 2.3.1.-, 4.2.1.-). Catalysed by 3-hydroxyacyl-[acyl-carrier-protein] dehydratase: fabZ.
  (2E)-Octadecenoyl-[acp] => Octadecanoyl-[acyl-carrier protein]. (2E)-Octadecenoyl-[acp] + NADH + H+ <=> Octadecanoyl-[acyl-carrier protein] + NAD+ (R07765, EC 1.3.1.9). Catalysed by enoyl-[acyl-carrier protein] reductase I: fabI; enoyl-[acyl-carrier protein] reductase II: PQ457_02790.

## Modules complete in this genome
  beta-Oxidation, acyl-CoA synthesis (M00086)
  Fatty acid biosynthesis, initiation (M00082)
  Fatty acid biosynthesis, elongation (M00083)
  beta-Oxidation (M00087)
